Glycerolipid metabolism in Gardnerella vaginalis 5-1
Subsystem of 682148.3 (emmamglass/bacterialvaginosis_interactions), a genome-scale metabolic model of Gardnerella vaginalis 5-1. It holds 4 reactions and 6 genes.
The model file names no subsystems; reactions are grouped by the subsystem or pathway that their identifiers have in BiGG, VMH, KEGG or MetaCyc, so a group may be only a fragment of its pathway.
Gene identifiers with a prefix, such as clj:CLJU_c08770, appear to be sequence matches in KEGG and can belong to other species.

1. Phosphatidylglycerol:Membrane-Derived-Oligosaccharide-D-Glucose Glycerophosphotransferase, EC 2.7.8.20
   Phosphatidylglycerol + Diglucosyl-diacylglycerol <=> Glycerophosphoglycoglycerolipid + 1,2-Diacyl-sn-glycerol  (cytosol)
   Genes: clj:CLJU_c08770

2. UDPglucose:1,2-diacylglycerol 3-D-glucosyltransferase, EC 2.4.1.157, 2.4.1.336
   UDP-glucose + 1,2-Diacyl-sn-glycerol <=> Glcbeta1->3acyl2Gro + UDP  (cytosol)
   Genes: gva:HMPREF0424_1138

3. ATP:1,2-diacylglycerol 3-phosphotransferase, EC 2.7.1.107
   ATP + 1,2-Diacyl-sn-glycerol <=> ADP + H+ + 1,2-diacyl-sn-glycerol 3-phosphate  (cytosol)
   Genes: apr:Apre_0330 or bado:BBMN23_0398

4. Sn-Glycerol-3-Phosphate Phosphohydrolase, EC 3.1.3.21
   Glycerol-3-phosphate + H2O => Glycerol + Phosphate  (cytosol)
   Genes: gom:D7316_01316 or gva:HMPREF0424_0678